One subsystem of GCA_000010425.1 (dienerlab/2026_strain_course), a genome-scale metabolic model of an organism or community that the file does not name: 12 reactions and 3 genes.

1. ATP:D-fructose 6-phosphotransferase, EC 2.7.1.1, 2.7.1.2
   ATP + D-Fructose → H+ + ADP + D-fructose-6-phosphate  (cytosol)
   Genes: AP009256_1_995

2. D-glucose-6-phosphate aldose-ketose-isomerase, EC 5.3.1.9
   D-glucose-6-phosphate ⇌ D-fructose-6-phosphate  (cytosol)
   Genes: AP009256_1_241

3. beta-D-Glucose 6-phosphate ketol-isomerase, EC 5.3.1.9
   beta-D-Glucose 6-phosphate ⇌ D-fructose-6-phosphate  (cytosol)
   Genes: AP009256_1_241

4. alpha-D-Glucose 1-phosphate 1,6-phosphomutase, EC 5.4.2.2
   Glucose-1-phosphate ⇌ D-glucose-6-phosphate  (cytosol)
   Genes: AP009256_1_376

5. alpha-D-Glucose 6-phosphate ketol-isomerase, EC 5.3.1.9
   D-glucose-6-phosphate ⇌ beta-D-Glucose 6-phosphate  (cytosol)
   Genes: AP009256_1_241

6. alpha-D-glucose 1,6-phosphomutase, EC 5.4.2.2
   Glucose-1-phosphate ⇌ beta-D-Glucose 6-phosphate  (cytosol)
   Genes: AP009256_1_376

7. D-Ribose 1,5-phosphomutase, EC 5.4.2.2
   Ribose 1-phosphate ⇌ ribose-5-phosphate  (cytosol)
   Genes: AP009256_1_376

8. alpha-D-Hexose 1-phosphate 1,6-phosphomutase, EC 5.4.2.2
   alpha-D-Hexose 1-phosphate ⇌ alpha-D-Hexose 6-phosphate  (cytosol)
   Genes: AP009256_1_376

9. ATP:D-fructose 6-phosphotransferase, EC 2.7.1.1, 2.7.1.2
   ATP + D-Fructose → H+ + ADP + 6-O-phosphonato-beta-D-fructofuranose  (cytosol)
   Genes: AP009256_1_995

10. alpha-D-Glucose 6-phosphate ketol-isomerase, EC 5.3.1.9
   6-O-phosphonato-alpha-D-glucopyranose ⇌ 6-O-phosphonato-beta-D-fructofuranose  (cytosol)
   Genes: AP009256_1_241

11. D-Ribose 1,5-phosphomutase, EC 5.4.2.2
   Ribose 1-phosphate ⇌ alpha-D-Ribose 5-phosphate  (cytosol)
   Genes: AP009256_1_376

12. ATP:D-fructose 6-phosphotransferase, EC 2.7.1.1, 2.7.1.2
   ATP + FRUCTOSE → H+ + ADP + 6-O-phosphonato-beta-D-fructofuranose  (cytosol)
   Genes: AP009256_1_995

Genes: AP009256_1_995, AP009256_1_241, AP009256_1_376

Subsystem: sucrose degradation II (sucrose synthase)